Transport, periplasmatic in Escherichia coli P0302293 10 (part 4 of 6)
Subsystem of AGORA2 Escherichia coli P0302293 10, a genome-scale metabolic model of Escherichia coli P0302293 10, version 2.01. It holds 1146 reactions.

reaction | equation | compartment | EC | gene rule | PMID
Glycyl-L-asparagine diffusion extracellular to periplasm | Glycyl-L-asparagine [extracellular space] <=> Glycyl-L-asparagine [periplasm] | several | - | - | -
Glycyl-L-asparagine transport via ABC system, periplasmatic | ATP [cytosol] + Glycyl-L-asparagine [periplasm] + Water [cytosol] => ADP [cytosol] + Glycyl-L-asparagine [cytosol] + proton [cytosol] + hydrogenphosphate [cytosol] | several | - | - | -
Glycyl-L-aspartate diffusion extracellular to periplasm | Glycyl-L-aspartate [extracellular space] <=> Glycyl-L-aspartate [periplasm] | several | - | - | -
Glycyl-L-aspartate transport via ABC system, periplasmatic | ATP [cytosol] + Glycyl-L-aspartate [periplasm] + Water [cytosol] => ADP [cytosol] + Glycyl-L-aspartate [cytosol] + proton [cytosol] + hydrogenphosphate [cytosol] | several | - | - | -
glycine betaine diffusion extracellular to periplasm | glycine betaine [extracellular space] <=> glycine betaine [periplasm] | several | - | - | -
Glycine betaine transport via ABC system, periplasmatic | ATP [cytosol] + glycine betaine [periplasm] + Water [cytosol] => ADP [cytosol] + glycine betaine [cytosol] + proton [cytosol] + hydrogenphosphate [cytosol] | several | - | - | -
Glycine betaine transport via proton symport, reversible, periplasmatic | glycine betaine [periplasm] + proton [periplasm] <=> glycine betaine [cytosol] + proton [cytosol] | several | - | - | -
Glycerol 3-phosphate diffusion extracellular to periplasm | Glycerol 3-phosphate [extracellular space] <=> Glycerol 3-phosphate [periplasm] | several | - | - | -
sn-Glycerol 3-phosphate transport via ABC system, periplasmatic | ATP [cytosol] + Glycerol 3-phosphate [periplasm] + Water [cytosol] => ADP [cytosol] + Glycerol 3-phosphate [cytosol] + proton [cytosol] + hydrogenphosphate [cytosol] | several | 3.6.3.20 | - | -
glycerol-3-phosphate transport in via proton symport irreversible, periplasmatic | Glycerol 3-phosphate [periplasm] + proton [periplasm] => Glycerol 3-phosphate [cytosol] + proton [cytosol] | several | - | - | -
glycolate diffusion extracellular to periplasm | glycolate [extracellular space] <=> glycolate [periplasm] | several | - | - | -
glycolate transport via proton symport, reversible, periplasmatic | glycolate [periplasm] + proton [periplasm] <=> glycolate [cytosol] + proton [cytosol] | several | - | - | -
Gly-Cys diffusion extracellular to periplasm | Gly-Cys [extracellular space] <=> Gly-Cys [periplasm] | several | - | - | -
Gly-Cys ABC transporter, periplasmatic | ATP [cytosol] + Gly-Cys [periplasm] + Water [cytosol] => ADP [cytosol] + Gly-Cys [cytosol] + proton [cytosol] + hydrogenphosphate [cytosol] | several | - | - | -
Glycerol diffusion extracellular to periplasm | Glycerol [extracellular space] <=> Glycerol [periplasm] | several | - | - | -
Glycerol Transport via Channel, periplasmatic | Glycerol [cytosol] <=> Glycerol [periplasm] | several | - | - | -
Glycyl-L-glutamine diffusion extracellular to periplasm | Glycyl-L-glutamine [extracellular space] <=> Glycyl-L-glutamine [periplasm] | several | - | - | -
Glycyl-L-glutamine transport via ABC system, periplasmatic | ATP [cytosol] + Glycyl-L-glutamine [periplasm] + Water [cytosol] => ADP [cytosol] + Glycyl-L-glutamine [cytosol] + proton [cytosol] + hydrogenphosphate [cytosol] | several | - | - | -
Glycyl-L-glutamate diffusion extracellular to periplasm | Glycyl-L-glutamate [extracellular space] <=> Glycyl-L-glutamate [periplasm] | several | - | - | -
Glycyl-L-glutamate transport via ABC system, periplasmatic | ATP [cytosol] + Glycyl-L-glutamate [periplasm] + Water [cytosol] => ADP [cytosol] + Glycyl-L-glutamate [cytosol] + proton [cytosol] + hydrogenphosphate [cytosol] | several | - | - | -
Glycylleucine diffusion extracellular to periplasm | Glycylleucine [extracellular space] <=> Glycylleucine [periplasm] | several | - | - | -
Transport of Glycylleucine by the Apical Pept1 Amino Acid Transporters, periplasmatic | Glycylleucine [periplasm] + proton [periplasm] => Glycylleucine [cytosol] + proton [cytosol] | several | - | - | -
Glycyl-L-methionine diffusion extracellular to periplasm | Glycyl-L-methionine [extracellular space] <=> Glycyl-L-methionine [periplasm] | several | - | - | -
Glycyl-L-methionine transport via ABC system, periplasmatic | ATP [cytosol] + Glycyl-L-methionine [periplasm] + Water [cytosol] => ADP [cytosol] + Glycyl-L-methionine [cytosol] + proton [cytosol] + hydrogenphosphate [cytosol] | several | - | - | -
Glycylphenylalanine diffusion extracellular to periplasm | Glycylphenylalanine [extracellular space] <=> Glycylphenylalanine [periplasm] | several | - | - | -
Glycyl-L-phenylalanine transport via ABC system, periplasmatic | ATP [cytosol] + Glycylphenylalanine [periplasm] + Water [cytosol] => ADP [cytosol] + Glycylphenylalanine [cytosol] + proton [cytosol] + hydrogenphosphate [cytosol] | several | - | - | -
Glycylproline diffusion extracellular to periplasm | Glycylproline [extracellular space] <=> Glycylproline [periplasm] | several | - | - | -
Glycyl-L-proline transport via ABC system, periplasmatic | ATP [cytosol] + Glycylproline [periplasm] + Water [cytosol] => ADP [cytosol] + Glycylproline [cytosol] + proton [cytosol] + hydrogenphosphate [cytosol] | several | - | - | -
Glycyl-L-tyrosine diffusion extracellular to periplasm | Glycyl-L-tyrosine [extracellular space] <=> Glycyl-L-tyrosine [periplasm] | several | - | - | -
Glycyl-L-tyrosine transport via ABC system, periplasmatic | ATP [cytosol] + Glycyl-L-tyrosine [periplasm] + Water [cytosol] => ADP [cytosol] + Glycyl-L-tyrosine [cytosol] + proton [cytosol] + hydrogenphosphate [cytosol] | several | - | - | -
Glycine diffusion extracellular to periplasm | Glycine [extracellular space] <=> Glycine [periplasm] | several | - | - | -
Glycine Reversible Transport via Proton Symport, periplasmatic | Glycine [periplasm] + proton [periplasm] <=> Glycine [cytosol] + proton [cytosol] | several | - | - | -
Gemfibrozil 1-O-Beta-Glucuronide diffusion extracellular to periplasm | Gemfibrozil 1-O-Beta-Glucuronide [extracellular space] <=> Gemfibrozil 1-O-Beta-Glucuronide [periplasm] | several | - | - | -
Glucuronate transport in via proton symport Gemfibrozil 1-O-Beta-Glucuronide, periplasmatic | Gemfibrozil 1-O-Beta-Glucuronide [periplasm] + proton [periplasm] => Gemfibrozil 1-O-Beta-Glucuronide [cytosol] + proton [cytosol] | several | - | - | -
M3 Glucuronide diffusion extracellular to periplasm | M3 Glucuronide [extracellular space] <=> M3 Glucuronide [periplasm] | several | - | - | -
Glucuronate transport in via proton symport M3 Glucuronide, periplasmatic | M3 Glucuronide [periplasm] + proton [periplasm] => M3 Glucuronide [cytosol] + proton [cytosol] | several | - | - | -
beta-glucuronidase reaction product export Gemfibrozil M3 (Benzoic Acid Metabolite), periplasmatic | Gemfibrozil M3 (Benzoic Acid Metabolite) [cytosol] => Gemfibrozil M3 (Benzoic Acid Metabolite) [periplasm] | several | - | - | -
Gemfibrozil M3 (Benzoic Acid Metabolite) diffusion extracellular to periplasm | Gemfibrozil M3 (Benzoic Acid Metabolite) [extracellular space] <=> Gemfibrozil M3 (Benzoic Acid Metabolite) [periplasm] | several | - | - | -
M2 Glucuronide diffusion extracellular to periplasm | M2 Glucuronide [extracellular space] <=> M2 Glucuronide [periplasm] | several | - | - | -
Glucuronate transport in via proton symport M2 Glucuronide, periplasmatic | M2 Glucuronide [periplasm] + proton [periplasm] => M2 Glucuronide [cytosol] + proton [cytosol] | several | - | - | -
beta-glucuronidase reaction product export Gemfibrozil M2 (Benzyl Alcohol Metabolite), periplasmatic | Gemfibrozil M2 (Benzyl Alcohol Metabolite) [cytosol] => Gemfibrozil M2 (Benzyl Alcohol Metabolite) [periplasm] | several | - | - | -
Gemfibrozil M2 (Benzyl Alcohol Metabolite) diffusion extracellular to periplasm | Gemfibrozil M2 (Benzyl Alcohol Metabolite) [extracellular space] <=> Gemfibrozil M2 (Benzyl Alcohol Metabolite) [periplasm] | several | - | - | -
M1 Glucuronide diffusion extracellular to periplasm | M1 Glucuronide [extracellular space] <=> M1 Glucuronide [periplasm] | several | - | - | -
Glucuronate transport in via proton symport M1 Glucuronide, periplasmatic | M1 Glucuronide [periplasm] + proton [periplasm] => M1 Glucuronide [cytosol] + proton [cytosol] | several | - | - | -
beta-glucuronidase reaction product export Gemfibrozil M1 (4-Ring Hydroxylated Metabolite), periplasmatic | Gemfibrozil M1 (4-Ring Hydroxylated Metabolite) [cytosol] => Gemfibrozil M1 (4-Ring Hydroxylated Metabolite) [periplasm] | several | - | - | -
Gemfibrozil M1 (4-Ring Hydroxylated Metabolite) diffusion extracellular to periplasm | Gemfibrozil M1 (4-Ring Hydroxylated Metabolite) [extracellular space] <=> Gemfibrozil M1 (4-Ring Hydroxylated Metabolite) [periplasm] | several | - | - | -
beta-glucuronidase reaction product export Gemfibrozil, periplasmatic | Gemfibrozil [cytosol] => Gemfibrozil [periplasm] | several | - | - | -
Gemfibrozil diffusion extracellular to periplasm | Gemfibrozil [extracellular space] <=> Gemfibrozil [periplasm] | several | - | - | -
Guanosine diffusion extracellular to periplasm | Guanosine [extracellular space] <=> Guanosine [periplasm] | several | - | - | -
Guanosine Transport in via Proton Symport Reversible, periplasmatic | Guanosine [periplasm] + proton [periplasm] <=> Guanosine [cytosol] + proton [cytosol] | several | - | - | -
glucuronide-thiomethyl-acetaminophen conjugate diffusion extracellular to periplasm | glucuronide-thiomethyl-acetaminophen conjugate [extracellular space] <=> glucuronide-thiomethyl-acetaminophen conjugate [periplasm] | several | - | - | -
Glucuronate transport in via proton symport glucuronide-thiomethyl-acetaminophen conjugate, periplasmatic | glucuronide-thiomethyl-acetaminophen conjugate [periplasm] + proton [periplasm] => glucuronide-thiomethyl-acetaminophen conjugate [cytosol] + proton [cytosol] | several | - | - | -
Water diffusion extracellular to periplasm | Water [extracellular space] <=> Water [periplasm] | several | - | - | -
H2O Transport via Diffusion, periplasmatic | Water [periplasm] <=> Water [cytosol] | several | - | - | -
hydrogen transport, periplasmatic | Hydrogen [cytosol] <=> Hydrogen [periplasm] | several | - | - | -
Hydrogen diffusion extracellular to periplasm | Hydrogen [extracellular space] <=> Hydrogen [periplasm] | several | - | - | -
Hexadecanoate (n-C16:0) diffusion extracellular to periplasm | Hexadecanoate (n-C16:0) [extracellular space] <=> Hexadecanoate (n-C16:0) [periplasm] | several | - | - | -
Hexadecanoate transport via proton symport, periplasmatic | proton [periplasm] + Hexadecanoate (n-C16:0) [periplasm] => proton [cytosol] + Hexadecanoate (n-C16:0) [cytosol] | several | - | - | -
hexanesulfonate diffusion extracellular to periplasm | hexanesulfonate [extracellular space] <=> hexanesulfonate [periplasm] | several | - | - | -
hexanesulfonate transport via ABC system, periplasmatic | ATP [cytosol] + Water [cytosol] + hexanesulfonate [periplasm] => ADP [cytosol] + proton [cytosol] + hexanesulfonate [cytosol] + hydrogenphosphate [cytosol] | several | - | - | -
Mercury (Hg+2) ABC transporter, periplasmatic | ATP [cytosol] + Water [cytosol] + Hg2+ [cytosol] => ADP [cytosol] + proton [cytosol] + Hg2+ [periplasm] + hydrogenphosphate [cytosol] | several | - | - | -
Hg2+ diffusion extracellular to periplasm | Hg2+ [extracellular space] <=> Hg2+ [periplasm] | several | - | - | -
L-histidine diffusion extracellular to periplasm | L-histidine [extracellular space] <=> L-histidine [periplasm] | several | - | - | -
Transport of L-Histidine by Y+ Transporter, periplasmatic | L-histidine [cytosol] <=> L-histidine [periplasm] | several | - | - | -
L-histidine transport via ABC system, periplasmatic | ATP [cytosol] + Water [cytosol] + L-histidine [periplasm] => ADP [cytosol] + proton [cytosol] + L-histidine [cytosol] + hydrogenphosphate [cytosol] | several | 3.6.3.21 | - | -
L histidine transport in via proton symport, periplasmatic | proton [periplasm] + L-histidine [periplasm] => proton [cytosol] + L-histidine [cytosol] | several | - | - | -
Hesperetin 3,7-Diglucuronide diffusion extracellular to periplasm | Hesperetin 3,7-Diglucuronide [extracellular space] <=> Hesperetin 3,7-Diglucuronide [periplasm] | several | - | - | -
Glucuronate transport in via proton symport Hesperetin 3 7-Diglucuronide, periplasmatic | proton [periplasm] + Hesperetin 3,7-Diglucuronide [periplasm] => proton [cytosol] + Hesperetin 3,7-Diglucuronide [cytosol] | several | - | - | -
Hesperetin 3-O-Glucuronide 7-Sulfate diffusion extracellular to periplasm | Hesperetin 3-O-Glucuronide 7-Sulfate [extracellular space] <=> Hesperetin 3-O-Glucuronide 7-Sulfate [periplasm] | several | - | - | -
Glucuronate transport in via proton symport Hesperetin 3-O-Glucuronide 7-Sulfate, periplasmatic | proton [periplasm] + Hesperetin 3-O-Glucuronide 7-Sulfate [periplasm] => proton [cytosol] + Hesperetin 3-O-Glucuronide 7-Sulfate [cytosol] | several | - | - | -
Hesperetin 3-O-Glucuronide (Aglycone Of Hesperidin) diffusion extracellular to periplasm | Hesperetin 3-O-Glucuronide (Aglycone Of Hesperidin) [extracellular space] <=> Hesperetin 3-O-Glucuronide (Aglycone Of Hesperidin) [periplasm] | several | - | - | -
Glucuronate transport in via proton symport Hesperetin 3-O-Glucuronide (Aglycone Of Hesperidin), periplasmatic | proton [periplasm] + Hesperetin 3-O-Glucuronide (Aglycone Of Hesperidin) [periplasm] => proton [cytosol] + Hesperetin 3-O-Glucuronide (Aglycone Of Hesperidin) [cytosol] | several | - | - | -
beta-glucuronidase reaction product export Hesperetin 3-O-Glucuronide (Aglycone Of Hesperidin), periplasmatic | Hesperetin 3-O-Glucuronide (Aglycone Of Hesperidin) [cytosol] => Hesperetin 3-O-Glucuronide (Aglycone Of Hesperidin) [periplasm] | several | - | - | -
beta-glucuronidase reaction product export Hesperetin 3-O-Sulfate, periplasmatic | Hesperetin 3-O-Sulfate [cytosol] => Hesperetin 3-O-Sulfate [periplasm] | several | - | - | -
Hesperetin 3-O-Sulfate diffusion extracellular to periplasm | Hesperetin 3-O-Sulfate [extracellular space] <=> Hesperetin 3-O-Sulfate [periplasm] | several | - | - | -
Hesperetin 7-O-Glucuronide 3-Sulfate diffusion extracellular to periplasm | Hesperetin 7-O-Glucuronide 3-Sulfate [extracellular space] <=> Hesperetin 7-O-Glucuronide 3-Sulfate [periplasm] | several | - | - | -
Glucuronate transport in via proton symport Hesperetin 7-O-Glucuronide 3-Sulfate, periplasmatic | proton [periplasm] + Hesperetin 7-O-Glucuronide 3-Sulfate [periplasm] => proton [cytosol] + Hesperetin 7-O-Glucuronide 3-Sulfate [cytosol] | several | - | - | -
Hesperetin 7-O-Glucuronide (Aglycone Of Hesperidin) diffusion extracellular to periplasm | Hesperetin 7-O-Glucuronide (Aglycone Of Hesperidin) [extracellular space] <=> Hesperetin 7-O-Glucuronide (Aglycone Of Hesperidin) [periplasm] | several | - | - | -
Glucuronate transport in via proton symport Hesperetin 7-O-Glucuronide (Aglycone Of Hesperidin), periplasmatic | proton [periplasm] + Hesperetin 7-O-Glucuronide (Aglycone Of Hesperidin) [periplasm] => proton [cytosol] + Hesperetin 7-O-Glucuronide (Aglycone Of Hesperidin) [cytosol] | several | - | - | -
beta-glucuronidase reaction product export Hesperetin 7-O-Glucuronide (Aglycone Of Hesperidin), periplasmatic | Hesperetin 7-O-Glucuronide (Aglycone Of Hesperidin) [cytosol] => Hesperetin 7-O-Glucuronide (Aglycone Of Hesperidin) [periplasm] | several | - | - | -
beta-glucuronidase reaction product export Hesperetin 7-O-Sulfate, periplasmatic | Hesperetin 7-O-Sulfate [cytosol] => Hesperetin 7-O-Sulfate [periplasm] | several | - | - | -
Hesperetin 7-O-Sulfate diffusion extracellular to periplasm | Hesperetin 7-O-Sulfate [extracellular space] <=> Hesperetin 7-O-Sulfate [periplasm] | several | - | - | -
beta-glucuronidase reaction product export Hesperetin, periplasmatic | Hesperetin [cytosol] => Hesperetin [periplasm] | several | - | - | -
Hesperetin diffusion extracellular to periplasm | Hesperetin [extracellular space] <=> Hesperetin [periplasm] | several | - | - | -
Hypoxanthine diffusion extracellular to periplasm | Hypoxanthine [extracellular space] <=> Hypoxanthine [periplasm] | several | - | - | -
Hypoxanthine transport irreversible, periplasmatic | Hypoxanthine [periplasm] => Hypoxanthine [cytosol] | several | - | - | -
proton diffusion extracellular to periplasm | proton [extracellular space] <=> proton [periplasm] | several | - | - | -
ibuprofen acyl glucuronide diffusion extracellular to periplasm | ibuprofen acyl glucuronide [extracellular space] <=> ibuprofen acyl glucuronide [periplasm] | several | - | - | -
Glucuronate transport in via proton symport ibuprofen acyl glucuronide, periplasmatic | proton [periplasm] + ibuprofen acyl glucuronide [periplasm] => proton [cytosol] + ibuprofen acyl glucuronide [cytosol] | several | - | - | -
beta-glucuronidase reaction product export ibuprofen-S, periplasmatic | ibuprofen-S [cytosol] => ibuprofen-S [periplasm] | several | - | - | -
ibuprofen-S diffusion extracellular to periplasm | ibuprofen-S [extracellular space] <=> ibuprofen-S [periplasm] | several | - | - | -
L-Idonate diffusion extracellular to periplasm | L-Idonate [extracellular space] <=> L-Idonate [periplasm] | several | - | - | -
L-idonate transport via proton symport, reversible, periplasmatic | proton [periplasm] + L-Idonate [periplasm] <=> proton [cytosol] + L-Idonate [cytosol] | several | 3.6.3 | - | -
L-isoleucine diffusion extracellular to periplasm | L-isoleucine [extracellular space] <=> L-isoleucine [periplasm] | several | - | - | -
L-isoleucine transport via ABC system, periplasmatic | ATP [cytosol] + Water [cytosol] + L-isoleucine [periplasm] => ADP [cytosol] + proton [cytosol] + L-isoleucine [cytosol] + hydrogenphosphate [cytosol] | several | - | - | -
L-isoleucine reversible transport via proton symport, periplasmatic | proton [periplasm] + L-isoleucine [periplasm] <=> proton [cytosol] + L-isoleucine [cytosol] | several | - | - | -
Indomethacin Glucuronide diffusion extracellular to periplasm | Indomethacin Glucuronide [extracellular space] <=> Indomethacin Glucuronide [periplasm] | several | - | - | -
Glucuronate transport in via proton symport Indomethacin Glucuronide, periplasmatic | proton [periplasm] + Indomethacin Glucuronide [periplasm] => proton [cytosol] + Indomethacin Glucuronide [cytosol] | several | - | - | -
beta-glucuronidase reaction product export Indomethacin, periplasmatic | Indomethacin [cytosol] => Indomethacin [periplasm] | several | - | - | -
Indomethacin diffusion extracellular to periplasm | Indomethacin [extracellular space] <=> Indomethacin [periplasm] | several | - | - | -
indole-3-acetate diffusion extracellular to periplasm | indole-3-acetate [extracellular space] <=> indole-3-acetate [periplasm] | several | - | - | -
Indole-3-acetate transport in via proton symport reversible, periplasmatic | proton [periplasm] + indole-3-acetate [periplasm] <=> proton [cytosol] + indole-3-acetate [cytosol] | several | - | - | -
Indole diffusion extracellular to periplasm | Indole [extracellular space] <=> Indole [periplasm] | several | - | - | -
Indole transport via proton symport, reversible, periplasmatic | proton [periplasm] + Indole [periplasm] <=> proton [cytosol] + Indole [cytosol] | several | - | - | -
Inosine diffusion extracellular to periplasm | Inosine [extracellular space] <=> Inosine [periplasm] | several | - | - | -
Inosine Transport in via Proton Symport, Reversible, periplasmatic | proton [periplasm] + Inosine [periplasm] <=> proton [cytosol] + Inosine [cytosol] | several | - | - | -
Indanyl Glucuronide M1 diffusion extracellular to periplasm | Indanyl Glucuronide M1 [extracellular space] <=> Indanyl Glucuronide M1 [periplasm] | several | - | - | -
Glucuronate transport in via proton symport Indanyl Glucuronide M1, periplasmatic | proton [periplasm] + Indanyl Glucuronide M1 [periplasm] => proton [cytosol] + Indanyl Glucuronide M1 [cytosol] | several | - | - | -
beta-glucuronidase reaction product export Indinavir, periplasmatic | Indinavir [cytosol] => Indinavir [periplasm] | several | - | - | -
Indinavir diffusion extracellular to periplasm | Indinavir [extracellular space] <=> Indinavir [periplasm] | several | - | - | -
Isethionic acid diffusion extracellular to periplasm | Isethionic acid [extracellular space] <=> Isethionic acid [periplasm] | several | - | - | -
isethionate transport via ABC system, periplasmatic | ATP [cytosol] + Water [cytosol] + Isethionic acid [periplasm] => ADP [cytosol] + proton [cytosol] + Isethionic acid [cytosol] + hydrogenphosphate [cytosol] | several | - | - | -
Isoniazid diffusion extracellular to periplasm | Isoniazid [extracellular space] <=> Isoniazid [periplasm] | several | - | - | -
Isoniazid permease, periplasmatic | Isoniazid [periplasm] <=> Isoniazid [cytosol] | several | - | - | -
Isosorbide 5-Mononitrate 2-Beta-D-Glucuronide diffusion extracellular to periplasm | Isosorbide 5-Mononitrate 2-Beta-D-Glucuronide [extracellular space] <=> Isosorbide 5-Mononitrate 2-Beta-D-Glucuronide [periplasm] | several | - | - | -
Glucuronate transport in via proton symport Isosorbide 5-Mononitrate 2-Beta-D-Glucuronide, periplasmatic | proton [periplasm] + Isosorbide 5-Mononitrate 2-Beta-D-Glucuronide [periplasm] => proton [cytosol] + Isosorbide 5-Mononitrate 2-Beta-D-Glucuronide [cytosol] | several | - | - | -
beta-glucuronidase reaction product export Isosorbide 5-Mononitrate, periplasmatic | Isosorbide 5-Mononitrate [cytosol] => Isosorbide 5-Mononitrate [periplasm] | several | - | - | -
Isosorbide 5-Mononitrate  diffusion extracellular to periplasm | Isosorbide 5-Mononitrate [extracellular space] <=> Isosorbide 5-Mononitrate [periplasm] | several | - | - | -
Ketoprofen Glucuronide diffusion extracellular to periplasm | Ketoprofen Glucuronide [extracellular space] <=> Ketoprofen Glucuronide [periplasm] | several | - | - | -
Glucuronate transport in via proton symport Ketoprofen Glucuronide, periplasmatic | proton [periplasm] + Ketoprofen Glucuronide [periplasm] => proton [cytosol] + Ketoprofen Glucuronide [cytosol] | several | - | - | -
beta-glucuronidase reaction product export Ketoprofen (2-(3-Benzoylphenyl)Propionic Acid), periplasmatic | Ketoprofen (2-(3-Benzoylphenyl)Propionic Acid) [cytosol] => Ketoprofen (2-(3-Benzoylphenyl)Propionic Acid) [periplasm] | several | - | - | -
Ketoprofen (2-(3-Benzoylphenyl)Propionic Acid) diffusion extracellular to periplasm | Ketoprofen (2-(3-Benzoylphenyl)Propionic Acid) [extracellular space] <=> Ketoprofen (2-(3-Benzoylphenyl)Propionic Acid) [periplasm] | several | - | - | -
potassium diffusion extracellular to periplasm | potassium [extracellular space] <=> potassium [periplasm] | several | - | - | -
potassium transport via uniport reversible (facilitated diffusion), periplasmatic | potassium [periplasm] <=> potassium [cytosol] | several | - | - | -
potassium proton antiporter irreversible, periplasmatic | proton [periplasm] + potassium [cytosol] => proton [cytosol] + potassium [periplasm] | several | - | - | -
Lactulose diffusion extracellular to periplasm | Lactulose [extracellular space] <=> Lactulose [periplasm] | several | - | - | -
Lactulose transport via proton symport, periplasmatic | proton [periplasm] + Lactulose [periplasm] <=> proton [cytosol] + Lactulose [cytosol] | several | - | - | -
D-lactate diffusion extracellular to periplasm | D-lactate [extracellular space] <=> D-lactate [periplasm] | several | - | - | -
D-Lactate Transport via Proton Symport, periplasmatic | proton [periplasm] + D-lactate [periplasm] <=> proton [cytosol] + D-lactate [cytosol] | several | - | - | -
L-lactate diffusion extracellular to periplasm | L-lactate [extracellular space] <=> L-lactate [periplasm] | several | - | - | -
L-Lactate Reversible Transport via Proton Symport, periplasmatic | proton [periplasm] + L-lactate [periplasm] <=> proton [cytosol] + L-lactate [cytosol] | several | - | - | -
Lactose diffusion extracellular to periplasm | Lactose [extracellular space] <=> Lactose [periplasm] | several | - | - | -
lactose transport via ABC system (import), periplasmatic | ATP [cytosol] + Water [cytosol] + Lactose [periplasm] => ADP [cytosol] + proton [cytosol] + Lactose [cytosol] + hydrogenphosphate [cytosol] | several | - | - | -
Lactose transport via proton symport, periplasmatic | proton [periplasm] + Lactose [periplasm] <=> proton [cytosol] + Lactose [cytosol] | several | - | - | -
L-cysteate(1-) diffusion extracellular to periplasm | L-cysteate(1-) [extracellular space] <=> L-cysteate(1-) [periplasm] | several | - | - | -
L-cysteate transport via ABC system, periplasmatic | L-cysteate(1-) [periplasm] + ATP [cytosol] + Water [cytosol] => L-cysteate(1-) [cytosol] + ADP [cytosol] + proton [cytosol] + hydrogenphosphate [cytosol] | several | - | - | -
L-leucine diffusion extracellular to periplasm | L-leucine [extracellular space] <=> L-leucine [periplasm] | several | - | - | -
L-leucine transport via ABC system, periplasmatic | ATP [cytosol] + Water [cytosol] + L-leucine [periplasm] => ADP [cytosol] + proton [cytosol] + L-leucine [cytosol] + hydrogenphosphate [cytosol] | several | - | - | -
L-leucine reversible transport via proton symport, periplasmatic | proton [periplasm] + L-leucine [periplasm] <=> proton [cytosol] + L-leucine [cytosol] | several | - | - | -
beta-glucuronidase reaction product export Losartan-E3174/ losartan-M6, periplasmatic | Losartan-E3174/ losartan-M6 [cytosol] => Losartan-E3174/ losartan-M6 [periplasm] | several | - | - | -
Losartan-E3174/ losartan-M6 diffusion extracellular to periplasm | Losartan-E3174/ losartan-M6 [extracellular space] <=> Losartan-E3174/ losartan-M6 [periplasm] | several | - | - | -
Losartan-N1-glucuronide diffusion extracellular to periplasm | Losartan-N1-glucuronide [extracellular space] <=> Losartan-N1-glucuronide [periplasm] | several | - | - | -
Glucuronate transport in via proton symport Losartan-N1-glucuronide, periplasmatic | proton [periplasm] + Losartan-N1-glucuronide [periplasm] => proton [cytosol] + Losartan-N1-glucuronide [cytosol] | several | - | - | -
Losartan-M4 (glucuronide derivative) diffusion extracellular to periplasm | Losartan-M4 (glucuronide derivative) [extracellular space] <=> Losartan-M4 (glucuronide derivative) [periplasm] | several | - | - | -
Glucuronate transport in via proton symport Losartan-M4 (glucuronide derivative), periplasmatic | proton [periplasm] + Losartan-M4 (glucuronide derivative) [periplasm] => proton [cytosol] + Losartan-M4 (glucuronide derivative) [cytosol] | several | - | - | -
Losartan-N2-glucuronide / Losartan-M7 diffusion extracellular to periplasm | Losartan-N2-glucuronide / Losartan-M7 [extracellular space] <=> Losartan-N2-glucuronide / Losartan-M7 [periplasm] | several | - | - | -
Glucuronate transport in via proton symport Losartan-N2-glucuronide / Losartan-M7, periplasmatic | proton [periplasm] + Losartan-N2-glucuronide / Losartan-M7 [periplasm] => proton [cytosol] + Losartan-N2-glucuronide / Losartan-M7 [cytosol] | several | - | - | -
beta-glucuronidase reaction product export Losartan, periplasmatic | Losartan [cytosol] => Losartan [periplasm] | several | - | - | -
Losartan diffusion extracellular to periplasm | Losartan [extracellular space] <=> Losartan [periplasm] | several | - | - | -
Maltohexaose diffusion extracellular to periplasm | Maltohexaose [extracellular space] <=> Maltohexaose [periplasm] | several | - | - | -
maltohexaose transport via ABC system, periplasmatic | ATP [cytosol] + Water [cytosol] + Maltohexaose [periplasm] => ADP [cytosol] + proton [cytosol] + Maltohexaose [cytosol] + hydrogenphosphate [cytosol] | several | - | - | -
maltotriose diffusion extracellular to periplasm | maltotriose [extracellular space] <=> maltotriose [periplasm] | several | - | - | -
Maltotriose transport via ABC system, periplasmatic | ATP [cytosol] + Water [cytosol] + maltotriose [periplasm] => ADP [cytosol] + proton [cytosol] + maltotriose [cytosol] + hydrogenphosphate [cytosol] | several | 3.6.3 | - | -
Maltose diffusion extracellular to periplasm | Maltose [extracellular space] <=> Maltose [periplasm] | several | - | - | -
maltose transport via ABC system, periplasmatic | ATP [cytosol] + Water [cytosol] + Maltose [periplasm] => ADP [cytosol] + proton [cytosol] + Maltose [cytosol] + hydrogenphosphate [cytosol] | several | 3.6.3.19 | - | -
maltose transport via PEP:Pyr PTS, periplasmatic | Maltose [periplasm] + Phosphoenolpyruvate [cytosol] => Maltose 6-phosphate [cytosol] + Pyruvate [cytosol] | several | - | - | -
(S)-malate(2-) diffusion extracellular to periplasm | L-malate [extracellular space] <=> L-malate [periplasm] | several | - | - | -
Malate transport via proton symport (2 H), periplasmatic | 2 proton [periplasm] + L-malate [periplasm] => 2 proton [cytosol] + L-malate [cytosol] | several | - | - | -
D-Mannose 6-phosphate diffusion extracellular to periplasm | D-Mannose 6-phosphate [extracellular space] <=> D-Mannose 6-phosphate [periplasm] | several | - | - | -
Mannose-6-phosphate transport via phosphate antiport, periplasmatic | D-Mannose 6-phosphate [periplasm] + 2 hydrogenphosphate [cytosol] => D-Mannose 6-phosphate [cytosol] + 2 hydrogenphosphate [periplasm] | several | - | - | -
mannotriose (beta-1,4) diffusion extracellular to periplasm | mannotriose (beta-1,4) [extracellular space] <=> mannotriose (beta-1,4) [periplasm] | several | - | - | -
mannotriose transport via ABC transporter, periplasmatic | ATP [cytosol] + Water [cytosol] + mannotriose (beta-1,4) [periplasm] => ADP [cytosol] + proton [cytosol] + mannotriose (beta-1,4) [cytosol] + hydrogenphosphate [cytosol] | several | - | - | -
D-Mannose diffusion extracellular to periplasm | D-Mannose [extracellular space] <=> D-Mannose [periplasm] | several | - | - | -
mannose transport via ABC transporter, periplasmatic | ATP [cytosol] + Water [cytosol] + D-Mannose [periplasm] => ADP [cytosol] + proton [cytosol] + D-Mannose [cytosol] + hydrogenphosphate [cytosol] | several | - | - | -
D-mannose transport via PEP:Pyr PTS, periplasmatic | D-Mannose [periplasm] + Phosphoenolpyruvate [cytosol] => D-Mannose 6-phosphate [cytosol] + Pyruvate [cytosol] | several | - | - | -
Midazolam-Glucuronide diffusion extracellular to periplasm | Midazolam-Glucuronide [extracellular space] <=> Midazolam-Glucuronide [periplasm] | several | - | - | -
Glucuronate transport in via proton symport Midazolam-glucuronide, periplasmatic | proton [periplasm] + Midazolam-Glucuronide [periplasm] => proton [cytosol] + Midazolam-Glucuronide [cytosol] | several | - | - | -
Midazolam Glucuronide diffusion extracellular to periplasm | Midazolam Glucuronide [extracellular space] <=> Midazolam Glucuronide [periplasm] | several | - | - | -
Glucuronate transport in via proton symport Midazolam Glucuronide, periplasmatic | proton [periplasm] + Midazolam Glucuronide [periplasm] => proton [cytosol] + Midazolam Glucuronide [cytosol] | several | - | - | -
beta-glucuronidase reaction product export Midazolam, periplasmatic | Midazolam [cytosol] => Midazolam [periplasm] | several | - | - | -
Midazolam diffusion extracellular to periplasm | Midazolam [extracellular space] <=> Midazolam [periplasm] | several | - | - | -
Melibiose diffusion extracellular to periplasm | Melibiose [extracellular space] <=> Melibiose [periplasm] | several | - | - | -
Melibiose transport in via symport, reversible, periplasmatic | proton [periplasm] + Melibiose [periplasm] <=> proton [cytosol] + Melibiose [cytosol] | several | - | - | -
methanol diffusion extracellular to periplasm | methanol [extracellular space] <=> methanol [periplasm] | several | - | - | -
Methanol Diffusion, periplasmatic | methanol [periplasm] <=> methanol [cytosol] | several | - | - | -
L-methionyl-L-alanine diffusion extracellular to periplasm | L-methionyl-L-alanine [extracellular space] <=> L-methionyl-L-alanine [periplasm] | several | - | - | -
L-methionyl-L-alanine transport via ABC system, periplasmatic | ATP [cytosol] + Water [cytosol] + L-methionyl-L-alanine [periplasm] => ADP [cytosol] + proton [cytosol] + L-methionyl-L-alanine [cytosol] + hydrogenphosphate [cytosol] | several | - | - | -
L-methionine-R-sulfoxide diffusion extracellular to periplasm | L-methionine-R-sulfoxide [extracellular space] <=> L-methionine-R-sulfoxide [periplasm] | several | - | - | -
L-methionine R-oxide transport via ABC system, periplasmatic | ATP [cytosol] + Water [cytosol] + L-methionine-R-sulfoxide [periplasm] => ADP [cytosol] + proton [cytosol] + L-methionine-R-sulfoxide [cytosol] + hydrogenphosphate [cytosol] | several | - | - | -
L-Methionine Sulfoxide diffusion extracellular to periplasm | L-Methionine Sulfoxide [extracellular space] <=> L-Methionine Sulfoxide [periplasm] | several | - | - | -
L-methionine S-oxide transport via ABC system, periplasmatic | ATP [cytosol] + Water [cytosol] + L-Methionine Sulfoxide [periplasm] => ADP [cytosol] + proton [cytosol] + L-Methionine Sulfoxide [cytosol] + hydrogenphosphate [cytosol] | several | - | - | -
D-Methionine diffusion extracellular to periplasm | D-Methionine [extracellular space] <=> D-Methionine [periplasm] | several | - | - | -
D-methionine transport via ABC system, periplasmatic | ATP [cytosol] + Water [cytosol] + D-Methionine [periplasm] => ADP [cytosol] + proton [cytosol] + D-Methionine [cytosol] + hydrogenphosphate [cytosol] | several | - | - | -
L-methionine diffusion extracellular to periplasm | L-methionine [extracellular space] <=> L-methionine [periplasm] | several | - | - | -
magnesium diffusion extracellular to periplasm | magnesium [extracellular space] <=> magnesium [periplasm] | several | - | - | -
magnesium transport via ABC system, periplasmatic | ATP [cytosol] + Water [cytosol] + magnesium [periplasm] => ADP [cytosol] + proton [cytosol] + magnesium [cytosol] + hydrogenphosphate [cytosol] | several | - | - | -
magnesium transport in/out via permease (no H+), periplasmatic | magnesium [cytosol] <=> magnesium [periplasm] | several | - | - | -
Misonidazole Glucuronide diffusion extracellular to periplasm | Misonidazole Glucuronide [extracellular space] <=> Misonidazole Glucuronide [periplasm] | several | - | - | -
Glucuronate transport in via proton symport Misonidazole Glucuronide, periplasmatic | proton [periplasm] + Misonidazole Glucuronide [periplasm] => proton [cytosol] + Misonidazole Glucuronide [cytosol] | several | - | - | -
beta-glucuronidase reaction product export Misonidazole, periplasmatic | Misonidazole [cytosol] => Misonidazole [periplasm] | several | - | - | -
Misonidazole diffusion extracellular to periplasm | Misonidazole [extracellular space] <=> Misonidazole [periplasm] | several | - | - | -
Menaquinone Secretion/ Uptake (Menaquinone 8), periplasmatic | Menaquinone 8 [cytosol] <=> Menaquinone 8 [periplasm] | several | - | - | -